AGORA2 Alistipes indistinctus ERR2221377: Lipopolysaccharide biosynthesis
Organism: Alistipes indistinctus ERR2221377
30 reactions and 10 genes.

- D-Arabinose 5-phosphate + H2O + Phosphoenolpyruvate <-> 3-Deoxy-D-manno-octulosonate 8-phosphate + phosphate in the cytosol. 3-deoxy-D-manno-octulosonic-acid 8-phosphate synthease, reversible (EC 2.5.1.55), encoded by ERR2221377.contigs.RAST.CDS.981.
- H2O + 3-Deoxy-D-manno-octulosonate 8-phosphate -> 3-Deoxy-D-manno-2-octulosonate + phosphate in the cytosol. 3-deoxy-manno-octulosonate-8-phosphatase (EC 3.1.3.45), encoded by ERR2221377.contigs.RAST.CDS.2280.
- CTP + 3-Deoxy-D-manno-2-octulosonate -> CMP-3-deoxy-D-manno-octulosonate + Diphosphate in the cytosol. 3-deoxy-manno-octulosonate cytidylyltransferase (EC 2.7.7.38), encoded by ERR2221377.contigs.RAST.CDS.1951.
- CMP-3-deoxy-D-manno-octulosonate + KDO-lipid IV(A) <-> CMP + H+ + KDO(2)-lipid IV(A) in the cytosol. 3-deoxy-D-manno-octulosonic acid transferase (EC 2.4.99.13), encoded by ERR2221377.contigs.RAST.CDS.86.
- Dodecanoyl-ACP (n-C12:0ACP) + KDO(2)-lipid IV(A) -> acyl carrier protein + KDO(2)-lipid IV(A) with laurate in the cytosol. Endotoxin Synthesis (lauroyl transferase) (EC 2.3.1.-), encoded by ERR2221377.contigs.RAST.CDS.1783.
- KDO(2)-lipid IV(A) with laurate + Myristoyl-ACP (n-C14:0ACP) -> acyl carrier protein + KDO(2)-lipid (A) in the cytosol. Endotoxin Synthesis (myristoyl transferase) (EC 2.3.1.-), no gene assigned.
- ADP-L-glycero-D-manno-heptose + KDO(2)-lipid (A) -> ADP + H+ + heptosyl-kdo2-lipidA in the cytosol. heptosyltransferase I (LPS core synthesis) (EC 2.4.1.-), no gene assigned.
- ADP-L-glycero-D-manno-heptose + heptosyl-kdo2-lipidA -> ADP + H+ + heptosyl-heptosyl-kdo2-lipidA in the cytosol. heptosyltransferase II (LPS core synthesis) (EC 2.4.1.-), no gene assigned.
- ATP + heptosyl-heptosyl-kdo2-lipidA -> ADP + H+ + phospho-heptosyl-heptosyl-kdo2-lipidA in the cytosol. LPS heptose kinase I (LPS core synthesis) (EC 2.7.1.166), no gene assigned.
- ADP-L-glycero-D-manno-heptose + phospho-heptosyl-heptosyl-kdo2-lipidA -> ADP + H+ + heptosyl-phospho-heptosyl-heptosyl-kdo2-lipidA in the cytosol. heptosyltransferase III (LPS core synthesis) (EC 2.4.1.-), no gene assigned.
- ATP + heptosyl-phospho-heptosyl-heptosyl-kdo2-lipidA -> ADP + H+ + phospho-heptosyl-phospho-heptosyl-heptosyl-kdo2-lipidA in the cytosol. LPS heptose kinase II (LPS core synthesis) (EC 2.7.1.167), no gene assigned.
- CMP-3-deoxy-D-manno-octulosonate + phospho-heptosyl-phospho-heptosyl-heptosyl-kdo2-lipidA -> CMP + H+ + kdo-phospho-heptosyl-phospho-heptosyl-heptosyl-kdo2-lipidA in the cytosol. 3-deoxy-D-manno-octulosonic acid transferase III (LPS core biosynthesis) (EC 2.4.99.12), no gene assigned.
- dTDP-L-rhamnose + kdo-phospho-heptosyl-phospho-heptosyl-heptosyl-kdo2-lipidA -> dTDP + H+ + inner core oligosaccharide lipid A (E coli) in the cytosol. rhamnosyltransferase I (LPS core biosynthesis) (EC 2.4.1.-), no gene assigned.
- inner core oligosaccharide lipid A (E coli) + UDPglucose -> glucosyl-inner core oligosaccharide lipid A + H+ + UDP in the cytosol. glucosyltransferase I (LPS core synthesis) (EC 2.4.1.-), no gene assigned.
- glucosyl-inner core oligosaccharide lipid A + UDPglucose -> galactosyl-glucosyl-inner core oligosaccharide lipid A + H+ + UDP in the cytosol. galactosyltransferase I (LPS core synthesis) (EC 2.4.1.-), no gene assigned.
- galactosyl-glucosyl-inner core oligosaccharide lipid A + UDPglucose -> glucosyl-galactosyl-glucosyl-inner core oligosaccharide lipid A + H+ + UDP in the cytosol. glucosyltransferase II (LPS core synthesis) (EC 2.4.1.-), no gene assigned.
- glucosyl-galactosyl-glucosyl-inner core oligosaccharide lipid A + UDPglucose -> glucosyl-glucosyl-galactosyl-glucosyl-inner core oligosaccharide lipid A + H+ + UDP in the cytosol. glucosyltransferase III (LPS core synthesis) (EC 2.4.1.-), no gene assigned.
- ADP-L-glycero-D-manno-heptose + glucosyl-glucosyl-galactosyl-glucosyl-inner core oligosaccharide lipid A -> ADP + core oligosaccharide lipid A + H+ in the cytosol. heptosyltransferase IV (LPS core synthesis) (EC 2.4.1.56), no gene assigned.
- CMP-3-deoxy-D-manno-octulosonate + 2,3,23-Tetrakis(beta-hydroxymyristoyl)-D-glucosaminyl-1,6-beta-D-glucosamine 1,4-bisphosphate -> CMP + H+ + KDO-lipid IV(A) in the cytosol. 3-deoxy-D-manno-octulosonic acid transferase (EC 2.4.99.12), encoded by ERR2221377.contigs.RAST.CDS.86.
- Sedoheptulose 7-phosphate <-> D-Glycero-D-manno-heptose 7-phosphate in the cytosol. sedoheptulose 7-phosphate isomerase (reversible) (EC 5.3.1.-), no gene assigned.
- ATP + D-Glycero-D-manno-heptose 7-phosphate -> ADP + D-Glycero-D-manno-heptose 1,7-bisphosphate + H+ in the cytosol. D-glycero-D-manno-heptose 7-phosphate kinase (EC 2.7.1.167, 2.7.7.70), no gene assigned.
- D-Glycero-D-manno-heptose 1,7-bisphosphate + H2O -> D-Glycero-D-manno-heptose 1-phosphate + phosphate in the cytosol. D-glycero-D-manno-heptose 1,7-bisphosphate phosphatase (EC 3.1.3.82, 3.1.3.83), no gene assigned.
- ATP + D-Glycero-D-manno-heptose 1-phosphate + H+ -> ADP-D-glycero-D-manno-heptose + Diphosphate in the cytosol. D-glycero-D-manno-hepose 1-phosphate adenyltransferase (EC 2.7.1.167, 2.7.7.70), no gene assigned.
- ADP-D-glycero-D-manno-heptose -> ADP-L-glycero-D-manno-heptose in the cytosol. ADP-D-glycero-D-manno-heptose epimerase (EC 5.1.3.20), no gene assigned.
- dTDP-4-dehydro-6-deoxy-L-mannose(2-) + H+ + NADPH <-> dTDP-L-rhamnose + NADP+ in the cytosol. dTDP-4-dehydrorhamnose reductase, reversible (EC 1.1.1.133), encoded by ERR2221377.contigs.RAST.CDS.7.
- H2O + UDP-3-O-(3-hydroxytetradecanoyl)-N-acetylglucosamine -> Acetate + UDP-3-O-(3-hydroxytetradecanoyl)-D-glucosamine in the cytosol. UDP-3-O-acetylglucosamine deacetylase (EC 3.5.1.108), no gene assigned.
- (R)-3-Hydroxytetradecanoyl-[acyl-carrier protein] + UDP-3-O-(3-hydroxytetradecanoyl)-D-glucosamine -> acyl carrier protein + H+ + UDP-2,3-bis(3-hydroxytetradecanoyl)glucosamine in the cytosol. UDP-3-O-(3-hydroxymyristoyl)glucosamine acyltransferase (EC 2.3.1.191), encoded by ERR2221377.contigs.RAST.CDS.114.
- 2,3-Bis(3-hydroxytetradecanoyl)-beta-D-glucosaminyl 1-phosphate + UDP-2,3-bis(3-hydroxytetradecanoyl)glucosamine -> H+ + Lipid A Disaccharide + UDP in the cytosol. Lipid A disaccaride synthase (EC 2.4.1.182), encoded by ERR2221377.contigs.RAST.CDS.1815.
- ATP + Lipid A Disaccharide -> ADP + H+ + 2,3,23-Tetrakis(beta-hydroxymyristoyl)-D-glucosaminyl-1,6-beta-D-glucosamine 1,4-bisphosphate in the cytosol. Tetraacyldisaccharide 4kinase (EC 2.7.1.130), encoded by ERR2221377.contigs.RAST.CDS.1174.
- H2O + UDP-2,3-bis(3-hydroxytetradecanoyl)glucosamine -> 2 H+ + 2,3-Bis(3-hydroxytetradecanoyl)-beta-D-glucosaminyl 1-phosphate + UMP in the cytosol. UDP-sugar hydrolase (EC 3.6.1.45), encoded by ERR2221377.contigs.RAST.CDS.594.